Lactobacillus rhamnosus strain Lrh19 (Tjmoutinho/Lactobacillus): Pyrimidine metabolism
Organism: Lacticaseibacillus rhamnosus
45 reactions and 39 genes.
The model file names no subsystems; reactions are grouped by the subsystem or pathway that their identifiers have in BiGG, VMH, KEGG or MetaCyc, so a group may be only a fragment of its pathway.

1. ATP:CMP phosphotransferase (rxn00364_c), EC 2.7.4.14, 2.7.4.25
   ATP + CMP + H+ <-> ADP + CDP  (cytosol)
   Genes: 47715_._146_._peg_._1337

2. 2'-Deoxycytidine diphosphate:oxidized-thioredoxin 2'-oxidoreductase (rxn06076_c), EC 1.17.4.1
   CDP + trdrd -> H2O + dCDP + trdox  (cytosol)
   Genes: 47715_._146_._peg_._2336 and 47715_._146_._peg_._2337 and 47715_._146_._peg_._2967

3. ATP:dCDP phosphotransferase (rxn01673_c), EC 2.7.4.6
   ATP + dCDP <-> ADP + dCTP  (cytosol)
   Genes: 47715_._146_._peg_._2877

4. dCTP aminohydrolase (dUMP-forming) (rxn05059_c), EC 3.5.4.30
   2 H2O + dCTP <-> PPi + NH3 + H+ + dUMP  (cytosol)
   Genes: 47715_._146_._peg_._2282

5. ATP:deoxyuridine 5'-phosphotransferase (rxn01518_c), EC 2.7.1.21
   ATP + Deoxyuridine <-> ADP + H+ + dUMP  (cytosol)
   Genes: 47715_._146_._peg_._1266

6. ATP:dUMP phosphotransferase (rxn01517_c), EC 2.7.4.4, 2.7.4.9
   ATP + H+ + dUMP <-> ADP + dUDP  (cytosol)
   Genes: 47715_._146_._peg_._2147

7. ATP:dUDP phosphotransferase (rxn01678_c), EC 2.7.4.6
   ATP + dUDP <-> ADP + dUTP  (cytosol)
   Genes: 47715_._146_._peg_._2877

8. dUTP nucleotidohydrolase (rxn01519_c), EC 3.6.1.19, 3.6.1.23
   H2O + dUTP -> PPi + 2 H+ + dUMP  (cytosol)
   Genes: 47715_._146_._peg_._2891 or 47715_._146_._peg_._1168

9. 5,10-Methylenetetrahydrofolate:dUMP C-methyltransferase (rxn01520_c), EC 2.1.1.45
   5-10-Methylenetetrahydrofolate + dUMP -> dTMP + Dihydrofolate  (cytosol)
   Genes: 47715_._146_._peg_._1346

10. ATP:thymidine 5'-phosphotransferase (rxn01143_c), EC 2.7.1.21
   ATP + Thymidine <-> ADP + H+ + dTMP  (cytosol)
   Genes: 47715_._146_._peg_._1266

11. ATP:dTMP phosphotransferase (rxn01513_c), EC 2.7.4.12, 2.7.4.13, 2.7.4.9
   ATP + H+ + dTMP <-> ADP + dTDP  (cytosol)
   Genes: 47715_._146_._peg_._1752

12. ATP:dTDP phosphotransferase (rxn01512_c), EC 2.7.4.6
   ATP + dTDP <-> ADP + TTP  (cytosol)
   Genes: 47715_._146_._peg_._2877

13. ATP:dCMP phosphotransferase (rxn01219_c), EC 2.7.4.14, 2.7.4.25
   ATP + H+ + dCMP <-> ADP + dCDP  (cytosol)
   Genes: 47715_._146_._peg_._1337

14. NADPH:oxidized-thioredoxin oxidoreductase (rxn05289_c), EC 1.6.4.5, 1.8.1.9
   NADPH + H+ + trdox <-> NADP + trdrd  (cytosol)
   Genes: 47715_._146_._peg_._1121 or 47715_._146_._peg_._1682

15. 2'-Deoxyuridine 5'-triphosphate:oxydized-thioredoxin 2'-oxidoreductase (rxn05235_c), EC 1.17.4.2
   CTP + trdrd -> H2O + dCTP + trdox  (cytosol)
   Genes: 47715_._146_._peg_._383

16. 2'-Deoxyuridine 5'-triphosphate:oxydized-thioredoxin 2'-oxidoreductase (rxn05236_c), EC 1.17.4.2
   UTP + trdrd -> H2O + dUTP + trdox  (cytosol)
   Genes: 47715_._146_._peg_._383

17. 2'-Deoxyuridine 5'-diphosphate:oxidized-thioredoxin 2'-oxidoreductase (rxn06075_c), EC 1.17.4.1
   UDP + trdrd -> H2O + dUDP + trdox  (cytosol)
   Genes: 47715_._146_._peg_._2336 and 47715_._146_._peg_._2337 and 47715_._146_._peg_._2967

18. ATP:CDP phosphotransferase (rxn00409_c), EC 2.7.4.6
   ATP + CDP <-> ADP + CTP  (cytosol)
   Genes: 47715_._146_._peg_._2877

19. UTP:ammonia ligase(ADP-forming) (rxn00410_c), EC 6.3.4.2
   ATP + NH3 + UTP <-> ADP + Phosphate + CTP + 2 H+  (cytosol)
   Genes: 47715_._146_._peg_._966 or 47715_._146_._peg_._31

20. dCMP aminohydrolase (rxn01217_c), EC 3.5.4.12
   H2O + H+ + dCMP -> NH3 + dUMP  (cytosol)
   Genes: 47715_._146_._peg_._2324

21. (S)-Dihydroorotate amidohydrolase (rxn01465_c), EC 3.5.2.3
   H2O + S-Dihydroorotate <-> H+ + N-Carbamoyl-L-aspartate  (cytosol)
   Genes: 47715_._146_._peg_._2493

22. ITP:cytidine 5'-phosphotransferase (rxn00707_c), EC 2.7.1.48
   ITP + Cytidine <-> CMP + H+ + IDP  (cytosol)
   Genes: 47715_._146_._peg_._1337

23. ITP:uridine 5'-phosphotransferase (rxn00715_c), EC 2.7.1.48
   ITP + Uridine <-> H+ + IDP + UMP  (cytosol)
   Genes: 47715_._146_._peg_._2918

24. GTP:uridine 5'-phosphotransferase (rxn00713_c), EC 2.7.1.48
   GTP + Uridine <-> GDP + H+ + UMP  (cytosol)
   Genes: 47715_._146_._peg_._2918

25. ATP:UMP phosphotransferase (rxn00119_c), EC 2.7.4.14, 2.7.4.22, 2.7.4.4
   ATP + H+ + UMP <-> ADP + UDP  (cytosol)
   Genes: 47715_._146_._peg_._1070 or 47715_._146_._peg_._2147

26. ATP:uridine 5'-phosphotransferase (rxn00709_c), EC 2.7.1.48
   ATP + Uridine <-> ADP + H+ + UMP  (cytosol)
   Genes: 47715_._146_._peg_._2918

27. GTP:cytidine 5'-phosphotransferase (rxn00369_c), EC 2.7.1.-, 2.7.1.48
   GTP + Cytidine <-> GDP + CMP + H+  (cytosol)
   Genes: 47715_._146_._peg_._2918

28. 2',3'-Cyclic CMP 3'-nucleotidohydrolase (rxn02762_c), EC 3.1.4.16
   H2O + 2',3'-Cyclic CMP -> H+ + 3'-CMP  (cytosol)
   Genes: 47715_._146_._peg_._1319

29. 2',3'-Cyclic UMP 3'-nucleotidohydrolase (rxn02522_c), EC 3.1.4.16
   H2O + 2',3'-Cyclic UMP -> H+ + 3'-UMP  (cytosol)
   Genes: 47715_._146_._peg_._1319

30. hydrogen-carbonate:L-glutamine amido-ligase (ADP-forming, carbamate-phosphorylating) (rxn00414_c), EC 6.3.5.5
   H2O + 2 ATP + L-Glutamine + H2CO3 -> 2 ADP + Phosphate + L-Glutamate + 2 H+ + Carbamoylphosphate  (cytosol)
   Genes: 47715_._146_._peg_._2494 and 47715_._146_._peg_._2495

31. Carbamoyl-phosphate:L-aspartate carbamoyltransferase (rxn01018_c), EC 2.1.3.2
   L-Aspartate + Carbamoylphosphate -> Phosphate + H+ + N-Carbamoyl-L-aspartate  (cytosol)
   Genes: 47715_._146_._peg_._2492

32. ATP:cytidine 5'-phosphotransferase (rxn00365_c), EC 2.7.1.-, 2.7.1.213, 2.7.1.48
   ATP + Cytidine <-> ADP + CMP + H+  (cytosol)
   Genes: 47715_._146_._peg_._2918

33. Deoxycytidine aminohydrolase (rxn01800_c), EC 3.5.4.14, 3.5.4.5
   H2O + H+ + Deoxycytidine -> NH3 + Deoxyuridine  (cytosol)
   Genes: 47715_._146_._peg_._2282 or 47715_._146_._peg_._2801

34. deoxyuridine:orthophosphate 2-deoxy-D-ribosyltransferase (rxn01799_c), EC 2.4.2.1, 2.4.2.23, 2.4.2.3
   Phosphate + Deoxyuridine <-> Uracil + deoxyribose-1-phosphate  (cytosol)
   Genes: 47715_._146_._peg_._880 or 47715_._146_._peg_._2660

35. uracil hydro-lyase (adding D-ribose 5-phosphate;pseudouridine-5'-phosphate-forming) (rxn00776_c), EC 3.2.-.-, 4.2.1.70
   Uracil + ribose-5-phosphate -> H2O + Pseudouridine 5'-phosphate  (cytosol)
   Genes: 47715_._146_._peg_._1185 and 47715_._146_._peg_._1331 and 47715_._146_._peg_._2488

36. UMP:diphosphate phospho-alpha-D-ribosyltransferase (rxn00711_c), EC 2.4.2.9
   Uracil + PRPP -> PPi + H+ + UMP  (cytosol)
   Genes: 47715_._146_._peg_._1272 and 47715_._146_._peg_._2490

37. Uridine:phosphate alpha-D-ribosyltransferase (rxn01366_c), EC 2.4.2.2, 2.4.2.3
   Phosphate + Uridine <-> Uracil + Ribose 1-phosphate  (cytosol)
   Genes: 47715_._146_._peg_._2660 or 47715_._146_._peg_._1385

38. Cytidine:orthophosphate alpha-D-ribosyltransferase (rxn01648_c), EC 2.4.2.2
   Phosphate + Cytidine <-> Cytosine + Ribose 1-phosphate  (cytosol)
   Genes: 47715_._146_._peg_._2660

39. (S)-dihydroorotate:fumarate oxidoreductase (rxn01360_c), EC 1.3.3.1, 1.3.98.1
   O2 + S-Dihydroorotate -> H2O2 + Orotate  (cytosol)
   Genes: 47715_._146_._peg_._2433

40. Orotidine-5'-phosphate:diphosphate phospho-alpha-D-ribosyl-transferase (rxn01362_c), EC 2.4.2.10
   PRPP + Orotate -> PPi + H+ + Orotidylic acid  (cytosol)
   Genes: 47715_._146_._peg_._2498 or (47715_._146_._peg_._2348 or 47715_._146_._peg_._2349)

41. orotidine-5'-phosphate carboxy-lyase (UMP-forming) (rxn00710_c), EC 4.1.1.23
   H+ + Orotidylic acid -> CO2 + UMP  (cytosol)
   Genes: 47715_._146_._peg_._2497

42. Cytidine aminohydrolase (rxn01368_c), EC 3.5.4.5
   H2O + H+ + Cytidine -> NH3 + Uridine  (cytosol)
   Genes: 47715_._146_._peg_._2282 or 47715_._146_._peg_._2801

43. ATP:UDP phosphotransferase (rxn00117_c), EC 2.7.4.6
   ATP + UDP <-> ADP + UTP  (cytosol)
   Genes: 47715_._146_._peg_._2877

44. UTP:L-glutamine amido-ligase (ADP-forming) (rxn00412_c), EC 6.3.4.2
   H2O + ATP + L-Glutamine + UTP -> ADP + Phosphate + L-Glutamate + CTP + 2 H+  (cytosol)
   Genes: 47715_._146_._peg_._966 or 47715_._146_._peg_._31

45. UTP:cytidine 5'-phosphotransferase (rxn00368_c), EC 2.7.1.48
   UTP + Cytidine <-> UDP + CMP + H+  (cytosol)
   Genes: 47715_._146_._peg_._2918